bin.5.permissive (franciscozorrilla/metaGEM): Valine, leucine, and isoleucine metabolism
Organism: an organism or community that the file does not name
9 reactions and 1 gene.
The model file names no subsystems; reactions are grouped by the subsystem or pathway that their identifiers have in BiGG, VMH, KEGG or MetaCyc, so a group may be only a fragment of its pathway.

- 2-Oxoglutarate + L-Isoleucine ⇌ (S)-3-Methyl-2-oxopentanoate + L-Glutamate in the cytosol. Isoleucine transaminase (EC 2.6.1.42), encoded by NODE_144_length_3859_cov_3_076761.
- 2-Oxoglutarate + L-Leucine ⇌ 4-Methyl-2-oxopentanoate + L-Glutamate in the cytosol. Leucine transaminase (EC 2.6.1.67), encoded by NODE_144_length_3859_cov_3_076761.
- H2O + L-Leucine + NAD+ ⇌ 4-Methyl-2-oxopentanoate + H+ + NADH + Ammonium in the cytosol. L leucine dehydrogenase (EC 1.4.1.9), no gene assigned.
- 2-Oxoglutarate + L-Valine ⇌ 3-Methyl-2-oxobutanoate + L-Glutamate in the cytosol. Valine transaminase (EC 2.6.1.6), encoded by NODE_144_length_3859_cov_3_076761.
- H2O + NAD+ + L-Valine ⇌ 3-Methyl-2-oxobutanoate + H+ + NADH + Ammonium in the cytosol. Valine dehydrogenase (EC 1.4.1.23, 1.4.1.9), no gene assigned.
- L-Threonine → 2-Oxobutanoate + Ammonium in the cytosol. L-threonine deaminase (EC 4.3.1.19), no gene assigned.
- 2-Oxobutanoate + H+ + Pyruvate → (S)-2-Aceto-2-hydroxybutanoate + CO2 in the cytosol. 2-aceto-2-hydroxybutanoate synthase (EC 2.2.1.6), no gene assigned.
- (S)-2-Aceto-2-hydroxybutanoate + H+ + NADPH ⇌ (R)-2,3-Dihydroxy-3-methylpentanoate + NADP+ in the cytosol. Ketol-acid reductoisomerase (2-Acetolactate) (EC 1.1.1.86), no gene assigned.
- (R)-2,3-Dihydroxy-3-methylpentanoate → (S)-3-Methyl-2-oxopentanoate + H2O in the cytosol. Dihydroxy-acid dehydratase (2,3-dihydroxy-3-methylpentanoate) (EC 4.2.1.9), no gene assigned.